AGORA2 Staphylococcus aureus M1126: Propanoate metabolism
Organism: Staphylococcus aureus M1126
5 reactions and 7 genes.

1. Acetoacetyl Coenzyme A:Acetate Coa-Transferase, EC 6.2.1.16
   Acetoacetate + ATP + CoA -> Acetoacetyl-CoA + AMP + Diphosphate  (cytosol)
   Genes: (WW7_RS04925 or WW7_RS04660 or WW7_RS06705) and unknown gene

2. 2-Oxobutanoate formate lyase, EC 2.3.1.54
   2-Oxobutanoate + CoA -> Formate + Propanoyl-CoA  (cytosol)
   Genes: WW7_RS04885

3. Phosphate acetyltransferase, EC 2.3.1.8
   phosphate + Propanoyl-CoA -> CoA + Propanoyl phosphate  (cytosol)
   Genes: WW7_RS06770

4. Propionate kinase, EC 2.7.2.1
   ADP + Propanoyl phosphate <-> ATP + Propionate  (cytosol)
   Genes: WW7_RS11870

5. Acetate Coenzyme A Ligase (ADP-Forming), EC 6.2.1.13
   ATP + CoA + Propionate -> ADP + phosphate + Propanoyl-CoA  (cytosol)
   Genes: unknown gene and WW7_RS11980